Reactions with no subsystem in Cellulophaga algicola (strain DSM 14237 / IC166 / ACAM 630) (part 5 of 6)
Subsystem of Path2Models BMID000000141668, a genome-scale metabolic model of Cellulophaga algicola (strain DSM 14237 / IC166 / ACAM 630). It holds 831 reactions and 580 genes.

546. MNXR62625_i, EC 2.3.1.9
   CoA + β-ketovaleryl-CoA <-> acetyl-CoA(4-) + propanoyl-CoA  (intracellular)
   Genes: MetaCyc_GHJ1_2984_MONOMER

547. MNXR62675_i, EC 1.2.1.-
   H(+) + NADH(2-) + propanoyl-CoA <-> CoA + NAD(+) + propanal  (intracellular)

548. linalool,NADH:oxygen oxidoreductase (8-hydroxylating) (MNXR15652_i), EC 1.14.13.-, 1.14.13.151
   H(+) + NADH(2-) + linalool + dioxygen <-> (6E)-8-hydroxylinalool + H2O + NAD(+)  (intracellular)
   Genes: MetaCyc_GHJ1_3074_MONOMER

549. RXN66-479
   phytenal: C20H38O + NAD(+) + H2O <-> phytenate: C20H37O2 + NADH(2-) + 2 H(+)  (intracellular)

550. MNXR22349_i
   NADH(2-) + H2O <-> (6R)-6beta-hydroxy-1,4,5,6-tetrahydronicotinamide adenine dinucleotide  (intracellular)

551. MNXR22348_i
   NADH(2-) + H2O <-> (6S)-6beta-hydroxy-1,4,5,6-tetrahydronicotinamide adenine dinucleotide  (intracellular)

552. RXN66-478
   phytol + NAD(+) <-> phytenal: C20H38O + NADH(2-) + H(+)  (intracellular)

553. Dihydrolipoamide:NAD+ oxidoreductase (MNXR55548_i), EC 1.8.1.4
   H(+) + NADH(2-) + lipoamide <-> (R)-dihydrolipoamide + NAD(+)  (intracellular)
   Genes: MetaCyc_GHJ1_2924_MONOMER or MetaCyc_GHJ1_1901_MONOMER or MetaCyc_GHJ1_2922_MONOMER or MetaCyc_GHJ1_3690_MONOMER

554. MNXR55828_i, EC 2.3.1.12
   (R)-dihydrolipoamide + acetyl-CoA(4-) <-> CoA + S-acetyldihydrolipoamide  (intracellular)
   Genes: MetaCyc_GHJ1_755_MONOMER

555. linalool,NADH:oxygen oxidoreductase (8-hydroxylating) (MNXR19109_i), EC 1.14.13.151
   3 H2O + (6E)-8-oxolinalool + 2 NAD(+) <-> 2 H(+) + 2 NADH(2-) + linalool + 2 dioxygen  (intracellular)
   Genes: MetaCyc_GHJ1_3074_MONOMER

556. MNXR61473_i, EC 1.8.1.4
   H(+) + NADH(2-) + a [lipoyl-carrier protein] N6-lipoyl-L-lysine <-> a [lipoyl-carrier protein] N6-dihydrolipoyl-L-lysine + NAD(+)  (intracellular)
   Genes: MetaCyc_GHJ1_2924_MONOMER or MetaCyc_GHJ1_1901_MONOMER or MetaCyc_GHJ1_2922_MONOMER or MetaCyc_GHJ1_3690_MONOMER

557. MNXR22918_i, EC 1.8.1.4
   H(+) + NADH(2-) + an [apo BCAA dehydrogenase E2 protein] N6-lipoyl-L-lysine <-> an [apo BCAA dehydrogenase E2 protein] N6-dihydrolipoyl-L-lysine + NAD(+)  (intracellular)
   Genes: MetaCyc_GHJ1_2924_MONOMER

558. MNXR22917_i, EC 1.8.1.4
   H(+) + NADH(2-) + a [2-oxoglutarate dehydrogenase E2 protein] N6-lipoyl-L-lysine <-> a [2-oxoglutarate dehydrogenase E2 protein] N6-dihydrolipoyl-L-lysine + NAD(+)  (intracellular)
   Genes: MetaCyc_GHJ1_2924_MONOMER

559. RXN-13835
   acyl-[acyl-carrier protein] + a reduced flavodoxin + dioxygen <-> a 7-hydroxy-long-chain acyl-[acp]: + an oxidized flavodoxin + H2O  (intracellular)

560. MNXR24363_i
   H2O + dCTP(3-) + an oxidized flavodoxin <-> a reduced flavodoxin + CTP(3-)  (intracellular)

561. MNXR24364_i
   H2O + an oxidized flavodoxin + dUTP(3-) <-> UTP (3-) + a reduced flavodoxin  (intracellular)

562. MNXR14429_i, EC 3.1.3.2, 3.6.1.29, 3.6.1.5
   H(+) + 2 H(+) + UMP(2-) + 2 phosphate <-> UTP (3-) + 2 H2O  (intracellular)

563. MNXR9881_i, EC 3.6.1.5
   2 H2O + CTP(3-) <-> H(+) + 2 H(+) + CMP + 2 phosphate  (intracellular)

564. MNXR22297_i, EC 1.3.3.6
   hydrogen peroxide + trans-oct-2-enoyl-CoA <-> octanoyl-CoA(4-) + dioxygen  (intracellular)
   Genes: MetaCyc_GHJ1_2096_MONOMER

565. MNXR20998_i, EC 1.3.3.6
   dioxygen + OPC6-CoA <-> hydrogen peroxide + OPC6-trans-2-enoyl-CoA  (intracellular)
   Genes: MetaCyc_GHJ1_2096_MONOMER

566. MNXR23209_i, EC 1.10.3.1
   2 H2O + 2 3-(2-propenoic acid)-o-benzoquinone <-> dioxygen + 2 cis-caffeate  (intracellular)
   Genes: MetaCyc_GHJ1_3176_MONOMER

567. MNXR20997_i, EC 1.3.3.6
   dioxygen + OPC8-CoA <-> hydrogen peroxide + OPC8-trans-2-enoyl-CoA  (intracellular)
   Genes: MetaCyc_GHJ1_2096_MONOMER

568. MNXR22199_i, EC 1.3.3.6
   a cis-5-enoyl-CoA + dioxygen <-> a trans2,cis-5-dienoyl-CoA + hydrogen peroxide  (intracellular)
   Genes: MetaCyc_GHJ1_2096_MONOMER

569. MNXR20999_i, EC 1.3.3.6
   dioxygen + OPC4-CoA <-> hydrogen peroxide + OPC4-trans-2-enoyl-CoA  (intracellular)
   Genes: MetaCyc_GHJ1_2096_MONOMER

570. MNXR22261_i, EC 1.4.3.19
   H(+) + 2-iminoacetate + hydrogen peroxide <-> glycine + dioxygen  (intracellular)

571. MNXR22215_i
   2 Fe(2+) + 2 dioxygen <-> 2 Fe(3+) + 2 superoxide  (intracellular)

572. MNXR62621_i
   H(+) + Fe(2+) + hydrogen peroxide <-> Fe(3+) + H2O + hydroxyl  (intracellular)

573. MNXR62372_i
   H(+) + 8-oxo-dGTP <-> dGTP(3-) + hydroxyl  (intracellular)

574. MNXR62371_i
   H(+) + 8-oxo-GTP <-> GTP + hydroxyl  (intracellular)

575. RCH2NH2:oxygen oxidoreductase(deaminating)(flavin-containing) (MNXR56686_i), EC 1.4.3.10, 1.4.3.12, 1.4.3.21, 1.4.3.22, 1.4.3.4, 1.4.3.5, 1.4.3.8
   H2O + dioxygen + an alkylamine <-> H(+) + NH4(+) + hydrogen peroxide + aldehyde  (intracellular)
   Genes: MetaCyc_GHJ1_1376_MONOMER

576. MNXR24226_i
   H(+) + NH4(+) <-> NH4(+)  (intracellular)

577. MNXR37072_i, EC 4.4.1.-
   H2O + cystine zwitterion <-> NH4(+) + pyruvate + 3-disulfanyl-L-alanine zwitterion  (intracellular)
   Genes: MetaCyc_GHJ1_1227_MONOMER or MetaCyc_GHJ1_3688_MONOMER

578. RXN-14033
   alpha-aminobutyric acid + H2O <-> 2-oxobutanoate + NH4(+) + 2 H(+)  (intracellular)
   Genes: MetaCyc_GHJ1_1227_MONOMER or MetaCyc_GHJ1_2194_MONOMER or MetaCyc_GHJ1_3688_MONOMER

579. 2-Acetolactate pyruvate-lyase (carboxylating) (MNXR56370_i), EC 2.2.1.6
   pyruvate + 2-Hydroxyethyl-ThPP <-> H(+) + 2-acetyllactate + Thiamine diphosphate  (intracellular)
   Genes: Celal_3661 or Celal_3663

580. 3-mercaptopyruvate:cyanide sulfurtransferase (MNXR3449_i), EC 2.8.1.2
   H(+) + pyruvate + isothiocyanic acid <-> H(+) + 3-mercaptopyruvate + hydrogen cyanide  (intracellular)
   Genes: MetaCyc_GHJ1_340_MONOMER

581. MNXR63102_i, EC 3.2.1.21
   H2O + (R)-4-hydroxymandelonitrile beta-D-glucoside <-> beta-D-glucose + hydrogen cyanide + 4-hydroxybenzaldehyde  (intracellular)
   Genes: MetaCyc_GHJ1_476_MONOMER or MetaCyc_GHJ1_805_MONOMER or MetaCyc_GHJ1_1826_MONOMER

582. MNXR19557_i, EC 2.7.1.63
   beta-D-glucose + long chain polyphosphate <-> beta-D-glucose 6-phosphate(2-) + long chain polyphosphate  (intracellular)
   Genes: MetaCyc_GHJ1_538_MONOMER

583. MNXR20651_i, EC 2.7.4.1
   ATP + long chain polyphosphate <-> long chain polyphosphate + ADP  (intracellular)
   Genes: MetaCyc_GHJ1_2945_MONOMER

584. MNXR19767_i, EC 3.2.1.39
   H2O + a 1,3-β-D-glucan <-> beta-D-glucose + a 1,3-β-D-glucan  (intracellular)
   Genes: MetaCyc_GHJ1_475_MONOMER or MetaCyc_GHJ1_477_MONOMER

585. 3-Ketolactose galactohydrolase (MNXR59713_i), EC 3.2.1.23
   H2O + 3'-ketolactose <-> beta-D-glucose + 3-keto-beta-D-galactose  (intracellular)
   Genes: MetaCyc_GHJ1_2512_MONOMER or MetaCyc_GHJ1_2535_MONOMER or MetaCyc_GHJ1_2538_MONOMER or MetaCyc_GHJ1_2561_MONOMER

586. MNXR61892_i, EC 3.2.1.108, 3.2.1.23
   H2O + alpha-lactose <-> beta-D-glucose + beta-D-galactose  (intracellular)
   Genes: MetaCyc_GHJ1_2512_MONOMER or MetaCyc_GHJ1_2535_MONOMER or MetaCyc_GHJ1_2538_MONOMER or MetaCyc_GHJ1_2561_MONOMER

587. MNXR39730_i, EC 2.4.1.25
   beta-D-glucose + alpha-maltotetraose <-> alpha-maltotriose + beta-maltose  (intracellular)

588. MNXR39720_i, EC 3.2.1.20
   H2O + alpha-maltotriose <-> beta-maltose + alpha-D-glucose  (intracellular)
   Genes: MetaCyc_GHJ1_2926_MONOMER

589. MNXR61672_i, EC 3.2.1.1
   starch + H2O <-> glucose + beta-maltose  (intracellular)
   Genes: MetaCyc_GHJ1_993_MONOMER or MetaCyc_GHJ1_2570_MONOMER

590. MNXR62565_i, EC 3.2.1.-
   starch + H2O <-> D-glucopyranose + linear maltodextrin + beta-maltose  (intracellular)
   Genes: MetaCyc_GHJ1_993_MONOMER or MetaCyc_GHJ1_2570_MONOMER

591. MNXR61690_i, EC 3.2.1.141
   alpha,alpha-trehalose + linear maltodextrin <-> a maltooligosyl-trehalose  (intracellular)
   Genes: MetaCyc_GHJ1_993_MONOMER or MetaCyc_GHJ1_2570_MONOMER or MetaCyc_GHJ1_3625_MONOMER

592. MNXR61837_i, EC 5.4.99.15
   linear maltodextrin <-> a maltooligosyl-trehalose  (intracellular)

593. MNXR61910_i, EC 3.2.1.54
   H2O + cyclomaltodextrin <-> linear maltodextrin  (intracellular)
   Genes: MetaCyc_GHJ1_2573_MONOMER

594. MNXR63227_i, EC 3.2.1.68
   H2O + glycogen <-> linear maltodextrin  (intracellular)
   Genes: MetaCyc_GHJ1_2570_MONOMER

595. D-Glucose-1-phosphate phosphohydrolase (MNXR33042_i), EC 3.1.3.10
   H2O + alpha-D-glucose 1-phosphate(2-) <-> D-glucopyranose + phosphate  (intracellular)

596. MNXR61962_i, EC 5.3.1.5
   D-glucopyranose <-> keto-D-fructose  (intracellular)
   Genes: MetaCyc_GHJ1_254_MONOMER or MetaCyc_GHJ1_2489_MONOMER

597. MNXR37417_i, EC 2.7.1.4
   H(+) + ADP + beta-D-fructofuranose 6-phosphate(2-) <-> keto-D-fructose + ATP  (intracellular)
   Genes: MetaCyc_GHJ1_2632_MONOMER

598. MNXR62020_i, EC 3.2.1.20
   H2O + alpha-D-glucose <-> alpha-D-glucose + alpha-D-glucose  (intracellular)
   Genes: MetaCyc_GHJ1_2926_MONOMER

599. MNXR14493_i, EC 3.2.1.107, 3.2.1.20, 3.2.1.22, 3.2.1.48, 3.2.1.84
   H2O + alpha-maltose <-> 2 alpha-D-glucose  (intracellular)
   Genes: MetaCyc_GHJ1_2926_MONOMER

600. MNXR63373_i, EC 2.4.1.18
   alpha-D-glucose <-> starch  (intracellular)
   Genes: MetaCyc_GHJ1_2925_MONOMER

601. MNXR22478_i, EC 3.2.1.1
   starch + H2O <-> a large-branched glucan  (intracellular)
   Genes: MetaCyc_GHJ1_993_MONOMER or MetaCyc_GHJ1_2570_MONOMER

602. MNXR62562_i, EC 2.4.1.19
   cyclomaltodextrin <-> starch  (intracellular)
   Genes: MetaCyc_GHJ1_52_MONOMER

603. MNXR61970_i, EC 2.4.1.18
   alpha-D-glucose <-> glycogen  (intracellular)
   Genes: MetaCyc_GHJ1_2925_MONOMER

604. MNXR22897_i, EC 2.4.1.18
   glycogen <-> a glucosylated glycogenin  (intracellular)
   Genes: MetaCyc_GHJ1_2925_MONOMER

605. MNXR61973_i, EC 2.4.1.1
   limit dextrin + alpha-D-glucose 1-phosphate(2-) <-> glycogen + phosphate  (intracellular)

606. MNXR19760_i, EC 3.2.1.3
   H2O + glycogen <-> beta-D-glucose + glycogen  (intracellular)
   Genes: MetaCyc_GHJ1_3048_MONOMER

607. MNXR13851_i, EC 3.2.1.28
   beta-D-glucose + alpha-D-glucose <-> alpha,alpha-trehalose + H2O  (intracellular)
   Genes: MetaCyc_GHJ1_1933_MONOMER

608. MNXR23576_i, EC 3.2.1.3
   H2O + a debranched limit dextrin <-> beta-D-glucose  (intracellular)
   Genes: MetaCyc_GHJ1_3048_MONOMER

609. MNXR63104_i, EC 3.2.1.21
   H2O + neolinustatin <-> beta-D-glucose + lotaustralin  (intracellular)
   Genes: MetaCyc_GHJ1_476_MONOMER or MetaCyc_GHJ1_805_MONOMER or MetaCyc_GHJ1_1826_MONOMER

610. MNXR49061_i, EC 3.2.1.21
   beta-D-glucose + a non glucosylated glucose acceptor <-> beta-D-glucoside + H2O  (intracellular)
   Genes: MetaCyc_GHJ1_476_MONOMER or MetaCyc_GHJ1_805_MONOMER or MetaCyc_GHJ1_1826_MONOMER

611. cellobiose glucohydrolase (MNXR10073_i), EC 3.2.1.108, 3.2.1.21, 3.2.1.74
   2 beta-D-glucose <-> beta-cellobiose + H2O  (intracellular)
   Genes: MetaCyc_GHJ1_476_MONOMER or MetaCyc_GHJ1_805_MONOMER or MetaCyc_GHJ1_1826_MONOMER

612. MNXR63103_i, EC 3.2.1.21
   H2O + linustatin <-> beta-D-glucose + linamarin  (intracellular)
   Genes: MetaCyc_GHJ1_476_MONOMER or MetaCyc_GHJ1_805_MONOMER or MetaCyc_GHJ1_1826_MONOMER

613. MNXR23025_i, EC 3.2.1.21
   H2O + cis-beta-D-glucosyl-2-hydroxycinnamate <-> beta-D-glucose + cis-2-coumarate  (intracellular)
   Genes: MetaCyc_GHJ1_476_MONOMER or MetaCyc_GHJ1_805_MONOMER or MetaCyc_GHJ1_1826_MONOMER

614. MNXR14470_i, EC 3.2.1.-, 3.2.1.20, 3.2.1.3
   H2O + nigerose <-> 2 alpha-D-glucose  (intracellular)
   Genes: MetaCyc_GHJ1_434_MONOMER or MetaCyc_GHJ1_2174_MONOMER or MetaCyc_GHJ1_2513_MONOMER or MetaCyc_GHJ1_2514_MONOMER or MetaCyc_GHJ1_2515_MONOMER or MetaCyc_GHJ1_2517_MONOMER or MetaCyc_GHJ1_2839_MONOMER or MetaCyc_GHJ1_3641_MONOMER or MetaCyc_GHJ1_3910_MONOMER

615. MNXR61734_i, EC 3.2.1.1, 3.2.1.98
   H2O + alpha-D-glucose <-> alpha-maltohexaose + alpha-D-glucose  (intracellular)
   Genes: MetaCyc_GHJ1_993_MONOMER or MetaCyc_GHJ1_2570_MONOMER

616. MNXR61869_i, EC 3.2.1.1
   H2O + alpha-D-glucose <-> alpha-maltopentaose + alpha-D-glucose  (intracellular)
   Genes: MetaCyc_GHJ1_993_MONOMER or MetaCyc_GHJ1_2570_MONOMER

617. MNXR61550_i, EC 2.4.1.19
   cyclomaltodextrin <-> alpha-D-glucose  (intracellular)
   Genes: MetaCyc_GHJ1_52_MONOMER

618. MNXR61972_i, EC 2.4.1.21
   ADP + alpha-D-glucose <-> ADP-D-glucose + alpha-D-glucose  (intracellular)
   Genes: MetaCyc_GHJ1_604_MONOMER or MetaCyc_GHJ1_1178_MONOMER

619. MNXR36795_i, EC 2.4.1.230
   phosphate + α-kojibiose <-> beta-D-glucose 1-phosphate(2-) + alpha-D-glucose  (intracellular)
   Genes: MetaCyc_GHJ1_994_MONOMER

620. MNXR37313_i
   beta-D-glucose 1-phosphate(2-) <-> alpha-D-glucose 1-phosphate(2-)  (intracellular)

621. MNXR39737_i, EC 2.4.1.1
   alpha-maltotriose + alpha-D-glucose 1-phosphate(2-) <-> alpha-maltotetraose + phosphate  (intracellular)

622. MNXR63884_i, EC 3.2.1.33
   H2O + limit dextrin <-> alpha-maltotetraose + a debranched limit dextrin  (intracellular)

623. MNXR8754_i, EC 5.1.3.3, 5.1.3.-
   beta-D-galactose <-> alpha-D-galactose  (intracellular)
   Genes: MetaCyc_GHJ1_571_MONOMER or MetaCyc_GHJ1_2553_MONOMER or MetaCyc_GHJ1_2697_MONOMER

624. MNXR20373_i, EC 2.7.1.6
   H(+) + alpha-D-galactose 1-phosphate(2-) + ADP <-> ATP + alpha-D-galactose  (intracellular)
   Genes: MetaCyc_GHJ1_469_MONOMER

625. MNXR22118_i, EC 3.2.1.23
   2 H2O + XLLG xyloglucan oligosaccharide <-> 2 beta-D-galactose + XXXG xyloglucan oligosaccharide  (intracellular)
   Genes: MetaCyc_GHJ1_2512_MONOMER or MetaCyc_GHJ1_2535_MONOMER or MetaCyc_GHJ1_2538_MONOMER or MetaCyc_GHJ1_2561_MONOMER

626. MNXR22117_i, EC 3.2.1.23
   H2O + XLXG xyloglucan oligosaccharide <-> beta-D-galactose + XXXG xyloglucan oligosaccharide  (intracellular)
   Genes: MetaCyc_GHJ1_2512_MONOMER or MetaCyc_GHJ1_2535_MONOMER or MetaCyc_GHJ1_2538_MONOMER or MetaCyc_GHJ1_2561_MONOMER

627. MNXR22116_i, EC 3.2.1.23
   H2O + XXLG xyloglucan oligosaccharide <-> beta-D-galactose + XXXG xyloglucan oligosaccharide  (intracellular)
   Genes: MetaCyc_GHJ1_2512_MONOMER or MetaCyc_GHJ1_2535_MONOMER or MetaCyc_GHJ1_2538_MONOMER or MetaCyc_GHJ1_2561_MONOMER

628. MNXR61701_i, EC 3.2.1.23
   H2O + a beta-D-galactoside <-> beta-D-galactose + a non galactosylated galactose acceptor  (intracellular)
   Genes: MetaCyc_GHJ1_2512_MONOMER or MetaCyc_GHJ1_2535_MONOMER or MetaCyc_GHJ1_2538_MONOMER or MetaCyc_GHJ1_2561_MONOMER

629. MNXR22141_i, EC 3.2.1.159
   beta-D-galactose + 3,6-anhydro-α-L-galactopyranose <-> neoagarobiose + H2O  (intracellular)
   Genes: MetaCyc_GHJ1_2560_MONOMER

630. MNXR22138_i, EC 3.2.1.81
   H2O + an agarose <-> neoagarobiose + neoagarotetraose  (intracellular)
   Genes: MetaCyc_GHJ1_2501_MONOMER or MetaCyc_GHJ1_2532_MONOMER or MetaCyc_GHJ1_4038_MONOMER

631. MNXR22139_i, EC 3.2.1.81
   H2O + an agarose <-> neoagarotetraose + neoagarohexaose  (intracellular)
   Genes: MetaCyc_GHJ1_2501_MONOMER or MetaCyc_GHJ1_2532_MONOMER or MetaCyc_GHJ1_4038_MONOMER

632. MNXR22142_i, EC 3.2.1.159
   H2O + neoagarotetraose <-> agarotriose + 3,6-anhydro-α-L-galactopyranose  (intracellular)
   Genes: MetaCyc_GHJ1_2560_MONOMER

633. MNXR8724_i, EC 3.2.1.159
   H2O + neoagarohexaose <-> agaropentaose + 3,6-anhydro-α-L-galactopyranose  (intracellular)
   Genes: MetaCyc_GHJ1_2560_MONOMER

634. MNXR36885_i, EC 3.2.1.159
   H2O + a neoagaro-oligosaccharide <-> agarobiose + 3,6-anhydro-α-L-galactopyranose + D-galactopyranose  (intracellular)
   Genes: MetaCyc_GHJ1_2560_MONOMER

635. MNXR22557_i
   pyruvate + hydroxylamine <-> H2O + pyruvate oxime  (intracellular)

636. MNXR22346_i, EC 3.1.2.-
   H2O + 3-[(3aS,4S,5R,7aS)-5-hydroxy-7a-methyl-1-oxo-octahydro-1H-inden-4-yl]-3-oxopropanoyl-CoA <-> H(+) + 3-[(3aS,4S,5R,7aS)-5-hydroxy-7a-methyl-1-oxo-octahydro-1H-indene-4-carboxylate + acetyl-CoA(4-)  (intracellular)

637. MNXR22800_i
   2 a biotinylated [BCCP monomer] <-> a biotinylated [BCCP dimer]  (intracellular)

638. MNXR11510_i, EC 6.3.4.6
   2 H(+) + urea-1-carboxylate + ADP + phosphate <-> urea + CO(2) + H2O + ATP  (intracellular)

639. MNXR63219_i
   H(+) + a 2(R)-hydroperoxy fatty acid <-> CO(2) + H2O + fatty aldehyde  (intracellular)

640. MNXR37931_i
   a cis-Δ3-decenoyl-[acp] + a malonyl-[acp] <-> a 3-oxo-cis-Δ5-dodecenoyl-[acp] + CO(2) + holo-[acyl-carrier protein]  (intracellular)

641. MNXR63775_i, EC 3.1.2.14
   H2O + a stearoyl-[acp] <-> H(+) + stearate + holo-[acyl-carrier protein]  (intracellular)

642. MNXR22144_i, EC 3.1.1.32
   H2O + 1-palmitoyl-2-linoleoyl-phosphatidylcholine <-> H(+) + palmitate + 2-18:2(9Z,12Z)-lysophosphatidylcholine  (intracellular)
   Genes: MetaCyc_GHJ1_3140_MONOMER

643. R09093 (MNXR18591_i)
   (6R)-5,10-methylenetetrahydrofolate + H2O <-> formaldehyde + (6S)-5,6,7,8-tetrahydrofolate  (intracellular)

644. methanol:hydrogen-peroxide oxidoreductase (MNXR4427_i), EC 1.11.1.21, 1.11.1.6, 1.11.1.7
   2 H2O + formaldehyde <-> methanol + hydrogen peroxide  (intracellular)
   Genes: Celal_3010 or Celal_3574 or Celal_1173

645. MNXR21002_i, EC 3.1.1.1
   H(+) + methanol + indole-3-acetate <-> methyl indole-3-acetate + H2O  (intracellular)
   Genes: MetaCyc_GHJ1_1393_MONOMER or MetaCyc_GHJ1_3147_MONOMER or MetaCyc_GHJ1_3453_MONOMER or MetaCyc_GHJ1_3521_MONOMER

646. MNXR24752_i, EC 3.1.1.1
   H(+) + methanol + salicylate <-> methyl salicylate + H2O  (intracellular)
   Genes: MetaCyc_GHJ1_1393_MONOMER or MetaCyc_GHJ1_3147_MONOMER or MetaCyc_GHJ1_3453_MONOMER or MetaCyc_GHJ1_3521_MONOMER

647. MNXR62209_i, EC 3.1.1.1
   H2O + methyl (-)-jasmonate <-> H(+) + methanol + jasmonate  (intracellular)
   Genes: MetaCyc_GHJ1_1393_MONOMER or MetaCyc_GHJ1_3147_MONOMER or MetaCyc_GHJ1_3453_MONOMER or MetaCyc_GHJ1_3521_MONOMER

648. RXN-13908
   10-formyltetrahydrofolate-4a-carbinolamine: C20H21N7O8 <-> q-10-formyldihydrofolate: C20H19N7O7 + H2O  (intracellular)
   Genes: MetaCyc_GHJ1_2963_MONOMER

649. MNXR21689_i
   fluoroacetaldehyde + glycerone phosphate <-> 5-fluoro-5-deoxy-d-ribulose-1-phosphate  (intracellular)

650. MNXR21688_i, EC 5.3.1.-
   5-fluoro-5-deoxy-D-ribose-1-phosphate <-> 5-fluoro-5-deoxy-d-ribulose-1-phosphate  (intracellular)

651. MNXR52185_i, EC 3.1.6.13
   H2O + [dermatan-sulfate]-2-O-sulfo-α-L-iduronate <-> 2 H(+) + [dermatan]-α-L-iduronate + sulfate  (intracellular)
   Genes: MetaCyc_GHJ1_436_MONOMER or MetaCyc_GHJ1_437_MONOMER

652. MNXR49055_i, EC 3.1.6.13
   H2O + [heparan-sulfate]-2-O-sulfo-α-L-iduronate <-> H(+) + sulfate + [heparan-sulfate]-α-L-iduronate  (intracellular)
   Genes: MetaCyc_GHJ1_436_MONOMER or MetaCyc_GHJ1_437_MONOMER

653. MNXR19703_i, EC 3.1.6.4
   H(+) + [chondroitin]-N-acetyl-galactosamine + sulfate <-> [chondroitin]-6-O-sulfo-N-acetylgalactosamine + H2O  (intracellular)
   Genes: MetaCyc_GHJ1_431_MONOMER

654. MNXR21566_i, EC 3.1.6.4
   H(+) + [keratan]-galactose + sulfate <-> [keratan]-galactose 6'-sulfate + H2O  (intracellular)
   Genes: MetaCyc_GHJ1_431_MONOMER

655. MNXR19698_i, EC 3.1.6.12
   H2O + [chondroitin]-4-O-sulfo-N-acetylgalactosamine <-> H(+) + [chondroitin]-N-acetyl-galactosamine + sulfate  (intracellular)
   Genes: MetaCyc_GHJ1_430_MONOMER or MetaCyc_GHJ1_438_MONOMER or MetaCyc_GHJ1_2520_MONOMER or MetaCyc_GHJ1_2537_MONOMER or MetaCyc_GHJ1_2556_MONOMER

656. aryl-sulfate sulfohydrolase (MNXR59230_i), EC 3.1.6.1
   H(+) + phenol + sulfate <-> aryl sulfate + H2O  (intracellular)
   Genes: MetaCyc_GHJ1_1815_MONOMER or MetaCyc_GHJ1_2502_MONOMER or MetaCyc_GHJ1_2506_MONOMER or MetaCyc_GHJ1_2516_MONOMER or MetaCyc_GHJ1_2518_MONOMER or MetaCyc_GHJ1_2521_MONOMER or MetaCyc_GHJ1_2522_MONOMER or MetaCyc_GHJ1_2526_MONOMER or MetaCyc_GHJ1_2531_MONOMER or MetaCyc_GHJ1_2534_MONOMER or MetaCyc_GHJ1_2536_MONOMER or MetaCyc_GHJ1_2539_MONOMER or MetaCyc_GHJ1_4185_MONOMER or MetaCyc_GHJ1_2510_MONOMER

657. Arylsulfate:phenol sulfotransferase (MNXR59435_i), EC 2.8.2.22
   aryl sulfate + phenol <-> aryl sulfate + phenol  (intracellular)
   Genes: MetaCyc_GHJ1_3924_MONOMER

658. MNXR37177_i, EC 1.1.5.4
   a quinone + (S)-malate <-> a quinol + oxaloacetate  (intracellular)
   Genes: MetaCyc_GHJ1_527_MONOMER

659. MNXR55516_i, EC 1.1.5.3, 1.1.99.5
   Ubiquinone-8 + sn-glycerol 3-phosphate(2-) <-> ubiquinol-8 + glycerone phosphate  (intracellular)
   Genes: MetaCyc_GHJ1_761_MONOMER

660. MNXR49865_i, EC 1.1.5.3
   glycerone phosphate + an electron-transfer-related quinol <-> an electron-transfer-related quinone + sn-glycerol 3-phosphate(2-)  (intracellular)
   Genes: MetaCyc_GHJ1_761_MONOMER

661. MNXR63856_i
   sn-glycerol 1-phosphate(2-) + a diacylglycerol prolipoprotein <-> a prolipoprotein + sn-glycerol 3-phosphate(2-)  (intracellular)
   Genes: MetaCyc_GHJ1_512_MONOMER

662. MNXR24120_i, EC 2.4.99.17
   2 H(+) + an epoxyqueuosine34 in tRNA + adenine + L-methionine zwitterion <-> a 7-aminomethyl-7-deazaguanosine34 in tRNA + S-adenosyl-L-methionine  (intracellular)
   Genes: MetaCyc_GHJ1_2221_MONOMER

663. MNXR63854_i, EC 2.4.2.29
   7-ammoniomethyl-7-deazaguanine + a guanine34 in tRNA <-> a 7-aminomethyl-7-deazaguanosine34 in tRNA + guanine  (intracellular)
   Genes: MetaCyc_GHJ1_2581_MONOMER

664. MNXR24172_i, EC 3.2.2.1
   H2O + guanosine <-> aldehydo-D-ribose + guanine  (intracellular)

665. MNXR6175_i, EC 3.2.2.3
   H2O + uridine <-> uracil + aldehydo-D-ribose  (intracellular)

666. MNXR5507_i, EC 3.2.2.-
   H2O + cytidine <-> aldehydo-D-ribose + cytosine  (intracellular)

667. MNXR22786_i
   H(+) + ribose-1-arsenate + dihydrolipoate <-> lipoate + aldehydo-D-ribose + arsenite(1-)  (intracellular)
   Genes: MetaCyc_GHJ1_1230_MONOMER or MetaCyc_GHJ1_3049_MONOMER or MetaCyc_GHJ1_3482_MONOMER

668. MNXR24255_i
   beta-D-ribose <-> aldehydo-D-ribose  (intracellular)

669. MNXR24028_i, EC 1.20.4.1
   H2O + arsenite(1-) + an oxidized glutaredoxin <-> a reduced glutaredoxin + arsenate(2-)  (intracellular)
   Genes: MetaCyc_GHJ1_1230_MONOMER or MetaCyc_GHJ1_3049_MONOMER or MetaCyc_GHJ1_3482_MONOMER

670. MNXR37677_i, EC 2.4.2.1
   purine ribonucleoside + arsenate(2-) <-> ribose-1-arsenate + purine nucleobase  (intracellular)
   Genes: MetaCyc_GHJ1_955_MONOMER

671. RXN-14029
   a purine 2'-deoxyribonucleoside: + phosphate <-> purine nucleobase + 2-deoxy-alpha-D-ribose 1-phosphate(2-)  (intracellular)
   Genes: MetaCyc_GHJ1_955_MONOMER

672. MNXR37237_i, EC 2.4.2.1
   purine ribonucleoside + phosphate <-> alpha-D-ribose 1-phosphate(2-) + purine nucleobase  (intracellular)
   Genes: MetaCyc_GHJ1_955_MONOMER

673. MNXR24137_i, EC 3.2.2.27
   uracil + an AP(apurinic or apyrimidinic) site created by glycosylic bond cleavage <-> a DNA with uracil  (intracellular)
   Genes: MetaCyc_GHJ1_3887_MONOMER

674. MNXR62085_i, EC 2.4.2.29
   H(+) + queuine + a guanine34 in tRNA <-> guanine + queuosine at position 34 of a tRNA  (intracellular)
   Genes: MetaCyc_GHJ1_2581_MONOMER

675. MNXR49556_i
   an epoxyqueuosine34 in tRNA <-> queuosine at position 34 of a tRNA  (intracellular)
   Genes: MetaCyc_GHJ1_2101_MONOMER

676. MNXR24845_i, EC 2.1.1.33
   S-adenosyl-L-homocysteine + N7-methylguanine46 in tRNA <-> guanine46 in tRNA + S-adenosyl-L-methionine  (intracellular)
   Genes: MetaCyc_GHJ1_1028_MONOMER

677. MNXR64211_i, EC 2.1.1.55
   S-adenosyl-L-homocysteine + tRNA containing N6-methyladenine <-> S-adenosyl-L-methionine + polynucleotide  (intracellular)
   Genes: MetaCyc_GHJ1_1937_MONOMER

678. MNXR61668_i, EC 3.1.30.1, 3.1.30.2
   H2O + polynucleotide <-> a 5'-phosphooligonucleotide + a 5'-phosphomononucleotide  (intracellular)
   Genes: MetaCyc_GHJ1_2438_MONOMER

679. MNXR61645_i, EC 3.1.21.1
   double-stranded DNA <-> a 5' phosphodinucleotide + a 5'-phosphooligonucleotide  (intracellular)
   Genes: MetaCyc_GHJ1_924_MONOMER

680. L-Leucyl-tRNA:protein leucyltransferase (MNXR59540_i), EC 2.3.2.6
   Leu-tRNA(Leu) + protein polypeptide chain <-> L-leucyl-protein + polynucleotide  (intracellular)
   Genes: MetaCyc_GHJ1_1067_MONOMER

681. MNXR61873_i, EC 3.1.1.29
   H2O + N-substituted aminoacyl-tRNA <-> an N-substituted amino acid + polynucleotide  (intracellular)
   Genes: MetaCyc_GHJ1_1926_MONOMER

682. MNXR61474_i, EC 1.8.4.12
   thioredoxin + a protein-L-methionine-(R)-S-oxide <-> thioredoxin disulfide + H2O + L-methionine zwitterion  (intracellular)
   Genes: MetaCyc_GHJ1_2923_MONOMER or MetaCyc_GHJ1_3569_MONOMER

683. MNXR61744_i, EC 3.4.11.18
   H2O + a protein with N-terminal methionine <-> L-methionine zwitterion + a peptide  (intracellular)
   Genes: MetaCyc_GHJ1_2300_MONOMER

684. MNXR61742_i, EC 3.4.11.15, 3.4.11.20, 3.4.11.21, 3.4.11.3, 3.4.11.6, 3.4.18.1, 3.4.21.-, 3.4.21.1, 3.4.21.10, 3.4.21.100, 3.4.21.102, 3.4.21.103, 3.4.21.106, 3.4.21.107, 3.4.21.108, 3.4.21.109, 3.4.21.112, 3.4.21.117, 3.4.21.118, 3.4.21.12, 3.4.21.19, 3.4.21.2, 3.4.21.20, 3.4.21.25, 3.4.21.26, 3.4.21.3, 3.4.21.34, 3.4.21.35, 3.4.21.36, 3.4.21.37, 3.4.21.39, 3.4.21.4, 3.4.21.48, 3.4.21.49, 3.4.21.50, 3.4.21.53, 3.4.21.57, 3.4.21.59, 3.4.21.61, 3.4.21.62, 3.4.21.63, 3.4.21.64, 3.4.21.65, 3.4.21.66, 3.4.21.67, 3.4.21.70, 3.4.21.71, 3.4.21.76, 3.4.21.78, 3.4.21.79, 3.4.21.80, 3.4.21.81, 3.4.21.82, 3.4.21.90, 3.4.21.91, 3.4.21.92, 3.4.21.93, 3.4.21.94, 3.4.21.96, 3.4.21.97, 3.4.21.99, 3.4.22.1, 3.4.22.10, 3.4.22.15, 3.4.22.16, 3.4.22.2, 3.4.22.25, 3.4.22.27, 3.4.22.3, 3.4.22.30, 3.4.22.31, 3.4.22.32, 3.4.22.33, 3.4.22.34, 3.4.22.35, 3.4.22.37, 3.4.22.38, 3.4.22.39, 3.4.22.41, 3.4.22.42, 3.4.22.43, 3.4.22.44, 3.4.22.46, 3.4.22.47, 3.4.22.48, 3.4.22.50, 3.4.22.51, 3.4.22.52, 3.4.22.6, 3.4.22.67, 3.4.22.7, 3.4.22.8, 3.4.23.1, 3.4.23.12, 3.4.23.16, 3.4.23.18, 3.4.23.19, 3.4.23.2, 3.4.23.20, 3.4.23.21, 3.4.23.22, 3.4.23.23, 3.4.23.24, 3.4.23.25, 3.4.23.26, 3.4.23.28, 3.4.23.29, 3.4.23.3, 3.4.23.30, 3.4.23.31, 3.4.23.32, 3.4.23.34, 3.4.23.40, 3.4.23.41, 3.4.23.42, 3.4.23.44, 3.4.23.47, 3.4.23.49, 3.4.23.5, 3.4.24.1, 3.4.24.11, 3.4.24.12, 3.4.24.15, 3.4.24.17, 3.4.24.18, 3.4.24.20, 3.4.24.21, 3.4.24.22, 3.4.24.23, 3.4.24.24, 3.4.24.25, 3.4.24.26, 3.4.24.27, 3.4.24.28, 3.4.24.29, 3.4.24.30, 3.4.24.31, 3.4.24.33, 3.4.24.34, 3.4.24.35, 3.4.24.36, 3.4.24.37, 3.4.24.38, 3.4.24.39, 3.4.24.40, 3.4.24.41, 3.4.24.42, 3.4.24.43, 3.4.24.44, 3.4.24.45, 3.4.24.46, 3.4.24.47, 3.4.24.48, 3.4.24.49, 3.4.24.50, 3.4.24.51, 3.4.24.52, 3.4.24.53, 3.4.24.54, 3.4.24.6, 3.4.24.60, 3.4.24.61, 3.4.24.62, 3.4.24.63, 3.4.24.65, 3.4.24.66, 3.4.24.67, 3.4.24.69, 3.4.24.72, 3.4.24.73, 3.4.24.74, 3.4.24.78, 3.4.24.81, 3.4.24.83, 3.4.24.85, 3.4.25.1, 5.3.4.1
   protein polypeptide chain <-> a peptide  (intracellular)
   Genes: MetaCyc_GHJ1_2933_MONOMER or MetaCyc_GHJ1_4041_MONOMER or MetaCyc_GHJ1_2158_MONOMER or MetaCyc_GHJ1_2329_MONOMER or MetaCyc_GHJ1_1346_MONOMER or MetaCyc_GHJ1_8_MONOMER or MetaCyc_GHJ1_3492_MONOMER or MetaCyc_GHJ1_1924_MONOMER or MetaCyc_GHJ1_926_MONOMER

685. MNXR61786_i, EC 3.4.21.89
   H2O + a peptide with a leader sequence <-> a leader sequence + a peptide  (intracellular)
   Genes: MetaCyc_GHJ1_2823_MONOMER

686. MNXR61756_i, EC 3.4.14.2, 3.4.14.4, 3.4.15.1, 3.4.15.4, 3.4.15.5
   H2O + oligopeptide <-> a peptide + dipeptide  (intracellular)
   Genes: MetaCyc_GHJ1_4137_MONOMER

687. MNXR61750_i, EC 3.4.13.19
   dipeptide <-> 2 an L-amino acid  (intracellular)
   Genes: MetaCyc_GHJ1_562_MONOMER

688. MNXR36923_i, EC 3.4.13.20
   L-histidine zwitterion + an L-amino acid <-> a dipetide with histidine at the C terminal position + H2O  (intracellular)
   Genes: MetaCyc_GHJ1_2031_MONOMER or MetaCyc_GHJ1_2379_MONOMER

689. MNXR61746_i, EC 3.4.11.4
   H2O + tripeptide <-> an L-amino acid + dipeptide  (intracellular)
   Genes: MetaCyc_GHJ1_353_MONOMER

690. MNXR61739_i, EC 3.4.11.1, 3.4.11.14, 3.4.11.16, 3.4.11.9, 3.4.16.5, 3.4.17.1, 3.4.17.18, 3.4.17.19
   H2O + a peptide <-> an L-amino acid + a peptide  (intracellular)
   Genes: MetaCyc_GHJ1_2319_MONOMER

691. MNXR61741_i, EC 3.4.11.-, 3.4.11.13, 3.4.11.22, 3.4.11.23
   H2O + protein polypeptide chain <-> an L-amino acid + a peptide  (intracellular)
   Genes: MetaCyc_GHJ1_2319_MONOMER

692. L-Ornithine:2-oxo-acid aminotransferase (MNXR14790_i), EC 2.6.1.13
   L-ornithinium(1+) + a 2-oxocarboxylate <-> L-glutamic 5-semialdehyde zwitterion + an L-amino acid  (intracellular)
   Genes: MetaCyc_GHJ1_2655_MONOMER

693. MNXR61958_i, EC 2.3.2.2
   5-L-glutamyl amino acid + a peptide <-> a (5-L-glutamyl)-L-peptide + an L-amino acid  (intracellular)
   Genes: MetaCyc_GHJ1_3857_MONOMER

694. MNXR61813_i, EC 3.4.24.71
   big endothelin <-> endothelin 1 + a peptide  (intracellular)
   Genes: MetaCyc_GHJ1_368_MONOMER

695. MNXR62447_i, EC 3.4.24.84
   a peptide + a protein c-terminal S-farnesyl-L-cysteine <-> a protein S-farnesyl-L-cysteine  (intracellular)
   Genes: MetaCyc_GHJ1_2788_MONOMER